Alternate Carbon Metabolism in Escherichia coli str. K-12 substr. MG1655
Subsystem of iML1515_04132017 (SBRG/iML1515_GP), a genome-scale metabolic model of Escherichia coli str. K-12 substr. MG1655. It holds 233 reactions and 231 genes.

- alpha-D-Ribose 1-phosphate <-> alpha-D-Ribose 5-phosphate in the cytosol. phosphopentomutase (EC 5.4.2, 5.4.2.2, 5.4.2.7), encoded by deoB [b4383].
- H2O + alpha-D-Ribose 5-phosphate -> Phosphate + D-Ribose in the cytosol. ribose 5-phosphate phosphatase, encoded by ybiV [b0822] or yqaB [b2690] or umpH [b0675] or hxpA [b2293] or yidA [b3697].
- ATP + D-Ribose -> ADP + alpha-D-Ribose 5-phosphate + H+ in the cytosol. ribokinase (EC 2.7.1.15), encoded by rbsK [b3752].
- D-Ribulose 5-phosphate <-> D-Arabinose 5-phosphate in the cytosol. arabinose-5-phosphate isomerase (EC 5.3.1.13), encoded by kdsD [b3197] or gutQ [b2708].
- L-Rhamnose <-> L-Rhamnulose in the cytosol. L-rhamnose isomerase (EC 5.3.1.14), encoded by rhaA [b3903].
- ATP + L-Rhamnulose -> ADP + H+ + L-Rhamnulose 1-phosphate in the cytosol. rhamnulokinase (EC 2.7.1.5), encoded by rhaB [b3904].
- L-Rhamnulose 1-phosphate <-> Dihydroxyacetone phosphate + L-Lactaldehyde in the cytosol. Rhamnulose-1-phosphate aldolase (EC 4.1.2.19), encoded by rhaD [b3902].
- D-Tagatose 1,6-biphosphate <-> Dihydroxyacetone phosphate + Glyceraldehyde 3-phosphate in the cytosol. Tagatose-bisphosphate aldolase (EC 4.1.2.40), encoded by (kbaZ [b3132] and kbaY [b3137]) or (gatZ [b2095] and gatY [b2096]).
- Glycerol 3-phosphate + NADP+ <-> Dihydroxyacetone phosphate + NADPH + H+ in the cytosol. glycerol-3-phosphate dehydrogenase (NADP) (EC 1.1.1.94), encoded by gpsA [b3608].
- L-Fuculose 1-phosphate <-> Dihydroxyacetone phosphate + L-Lactaldehyde in the cytosol. L-fuculose 1-phosphate aldolase (EC 4.1.2.17), encoded by ygbL [b2738] or fucA [b2800].
- Dihydroxyacetone phosphate + H2O -> Phosphate + Dihydroxyacetone in the cytosol. alkaline phosphatase (EC 3.1.3, 3.1.3.1, 3.1.3.2), encoded by yqaB [b2690].
- Phosphoenolpyruvate + Dihydroxyacetone -> Pyruvate + Dihydroxyacetone phosphate in the cytosol. Dihydroxyacetone phosphotransferase (EC 2.7.1.121), encoded by dhaK [b1200] and dhaM [b1198] and ptsI [b2416] and ptsH [b2415] and dhaL [b1199].
- 2-Dehydro-3-deoxy-D-galactonate 6-phosphate <-> Pyruvate + Glyceraldehyde 3-phosphate in the cytosol. 2-dehydro-3-deoxy-6-phosphogalactonate aldolase (EC 4.1.2.21, 4.1.2.55), encoded by dgoA [b4477].
- H2O + Glyceraldehyde 3-phosphate -> Phosphate + D-Glyceraldehyde in the cytosol. Glyceraldehyde-3-phosphate phosphatase, encoded by hxpB [b1727].
- H+ + NADH + D-Glyceraldehyde <-> NAD+ + Glycerol in the cytosol. alcohol dehydrogenase (glycerol) (EC 1.1.1.21, 1.1.1.72), encoded by adhP [b1478] or adhE [b1241].
- ATP + Glycerol -> ADP + Glycerol 3-phosphate + H+ in the cytosol. glycerol kinase (EC 2.7.1.30), encoded by glpK [b3926].
- Glycerol 3-phosphate + H2O -> Phosphate + Glycerol in the cytosol. glycerol-3-phosphatase (EC 3.1.3.2, 3.1.3.21), encoded by ybiV [b0822] or umpH [b0675].
- Glycerol + NAD+ -> Dihydroxyacetone + NADH + H+ in the cytosol. Glycerol dehydrogenase (EC 1.1.1.6), encoded by gldA [b3945].
- methylisocitrate <-> Succinate + Pyruvate in the cytosol. methylisocitrate lyase (EC 4.1.3.30), encoded by prpB [b0331].
- 2-dehydro-3-deoxy-D-arabinonate <-> Pyruvate + Glycolaldehyde in the cytosol. 2-dehydro-3-deoxy-D-arabinonate Aldolase, encoded by yjhH [b4298] or yagE [b0268].
- 2-dehydro-3-deoxy-L-rhamnonate <-> Pyruvate + L-Lactaldehyde in the cytosol. 2-keto-3-deoxy-L-rhamnonate aldolase, encoded by yfaU [b2245].
- NADH + L-Lactaldehyde + H+ <-> (S)-Propane-1,2-diol + NAD+ in the cytosol. lacaldehyde reductase (S-propane-1,2-diol forming) (EC 1.1.1.77), encoded by fucO [b2799].
- H2O + L-Lactaldehyde + NAD+ -> L-Lactate + 2 H+ + NADH in the cytosol. lactaldehyde dehydrogenase (EC 1.2.1.22), encoded by aldA [b1415].
- NADPH + H+ + L-Lactaldehyde -> NADP+ + (S)-Propane-1,2-diol in the cytosol. lacaldehyde reductase (S-propane-1,2-diol forming), encoded by yahK [b0325].
- Succinate + Propanoyl-CoA -> Propionate (n-C3:0) + Succinyl-CoA in the cytosol. Propanoyl-CoA: succinate CoA-transferase (EC 2.8.3.1), encoded by scpC [b2920].
- ATP + Propionate (n-C3:0) + CoA -> ADP + Propanoyl-CoA + Phosphate in the cytosol. acetate-CoA ligase (ADP-forming) (EC 6.2.1.13), encoded by acs [b4069] or prpE [b0335].
- Phosphate + Propanoyl-CoA -> CoA + Propanoyl phosphate in the cytosol. Phosphate acetyltransferase (EC 2.3.1.222, 2.3.1.8), encoded by pta [b2297].
- ADP + Propanoyl phosphate <-> Propionate (n-C3:0) + ATP in the cytosol. Propionate kinase (EC 2.7.2.15), encoded by tdcD [b3115].
- H2O + Propanoyl-CoA + Oxaloacetate -> 2-Methylcitrate + CoA + H+ in the cytosol. 2-methylcitrate synthase (EC 2.3.3.5), encoded by prpC [b0333].
- 2-Methylcitrate -> H2O + cis-2-Methylaconitate in the cytosol. 2-methylcitrate dehydratase (EC 4.2.1.79), encoded by prpD [b0334].
- cis-2-Methylaconitate + H2O <-> methylisocitrate in the cytosol. 2-methylisocitrate dehydratase (EC 4.2.1.99), encoded by acnB [b0118].
- NADP+ + Propanoyl-CoA <-> NADPH + Propenoyl-CoA + H+ in the cytosol. acrylyl-CoA reductase, encoded by yhdH [b3253].
- Succinyl-CoA -> (S)-Methylmalonyl-CoA in the cytosol. Methylmalonyl-CoA mutase, encoded by scpA [b2917].
- (S)-Methylmalonyl-CoA + H+ -> CO2 + Propanoyl-CoA in the cytosol. Methylmalonyl-CoA decarboxylase (EC 4.1.1.41, 4.1.1.9), encoded by scpB [b2919].
- D-Mannonate -> H2O + 2-Dehydro-3-deoxy-D-gluconate in the cytosol. D-mannonate hydrolyase (EC 4.2.1.8), encoded by uxuA [b4322].
- 2-Dehydro-3-deoxy-D-gluconate + ATP -> ADP + 2-Dehydro-3-deoxy-D-gluconate 6-phosphate + H+ in the cytosol. 2-dehydro-3-deoxygluconokinase (EC 2.7.1.178, 2.7.1.45), encoded by kdgK [b3526].
- D-Altronate -> H2O + 2-Dehydro-3-deoxy-D-gluconate in the cytosol. altronate hydrolase (EC 4.2.1.7), encoded by uxaA [b3091].
- D-Mannose 1-phosphate <-> D-Mannose 6-phosphate in the cytosol. phosphomannomutase (EC 5.4.2.8), encoded by cpsG [b2048].
- D-Mannose 6-phosphate <-> D-Fructose 6-phosphate in the cytosol. mannose-6-phosphate isomerase (EC 5.3.1.8), encoded by manA [b1613].
- D-Sorbitol 6-phosphate + NAD+ <-> NADH + H+ + D-Fructose 6-phosphate in the cytosol. sorbitol-6-phosphate dehydrogenase (EC 1.1.1.140), encoded by srlD [b2705].
- D-Mannitol 1-phosphate + NAD+ <-> D-Fructose 6-phosphate + NADH + H+ in the cytosol. mannitol-1-phosphate 5-dehydrogenase (EC 1.1.1.17), encoded by mtlD [b3600].
- H2O + D-Fructose 6-phosphate -> Phosphate + D-Fructose in the cytosol. D-fructose 6-phosphate phosphatase, encoded by ybiV [b0822] or yidA [b3697] or yqaB [b2690] or hxpA [b2293] or yigL [b3826].
- D-Fructose + ATP -> ADP + H+ + D-Fructose 6-phosphate in the cytosol. hexokinase (D-fructose:ATP) (EC 2.7.1.1, 2.7.1.4), encoded by mak [b0394].
- Allulose 6-phosphate <-> D-Fructose 6-phosphate in the cytosol. Allulose 6-phosphate epimerase (EC 5.1.3, 5.1.3.-), encoded by alsE [b4085].
- D-Glucose <-> D-Fructose in the cytosol. xylose isomerase (EC 5.3.1.5), encoded by xylA [b3565].
- H2O + D-Mannose 6-phosphate -> Phosphate + D-Mannose in the cytosol. mannose 6-phosphate phosphatase, encoded by ybiV [b0822] or hxpB [b1727] or yidA [b3697] or yigL [b3826].
- ATP + D-Mannose -> ADP + D-Mannose 6-phosphate + H+ in the cytosol. hexokinase (D-mannose:ATP) (EC 2.7.1.1, 2.7.1.7), no gene assigned.
- UDPglucose <-> UDPgalactose in the cytosol. UDPglucose 4-epimerase (EC 5.1.3.2), encoded by galE [b0759].
- UDPglucose + alpha-D-Galactose 1-phosphate <-> UDPgalactose + D-Glucose 1-phosphate in the cytosol. UDPglucose--hexose-1-phosphate uridylyltransferase (EC 2.7.7.12), encoded by galT [b0758].
- Phosphate + Maltohexaose <-> Maltopentaose + D-Glucose 1-phosphate in the cytosol. Maltodextrin phosphorylase (maltohexaose) (EC 2.4.1.1), encoded by malP [b3417].
- D-Glucose 1-phosphate <-> D-Glucose 6-phosphate in the cytosol. phosphoglucomutase (EC 5.4.2.2, 5.4.2.5, 5.4.2.8), encoded by yqaB [b2690] or pgm [b0688] or ycjU [b1317].
- D-Glucose 6-phosphate + UDPglucose -> alpha,alpha'-Trehalose 6-phosphate + UDP + H+ in the cytosol. alpha,alpha-trehalose-phosphate synthase (UDP-forming) (EC 2.4.1.15), encoded by otsA [b1896].
- alpha,alpha'-Trehalose 6-phosphate + H2O -> D-Glucose + D-Glucose 6-phosphate in the cytosol. trehalose-6-phosphate hydrolase (EC 3.2.1.122, 3.2.1.93), encoded by treC [b4239].
- H2O + fructoselysine Phosphate <-> D-Glucose 6-phosphate + L-Lysine in the cytosol. Fructoselysine phosphate deglycase, encoded by frlB [b3371].
- D-Glucose + Acetyl-CoA <-> 6-Acetyl-D-glucose + CoA in the cytosol. D-glucose O-acetyltransferase (EC 2.3.1.79), encoded by maa [b0459].
- alpha,alpha'-Trehalose 6-phosphate + H2O -> Trehalose + Phosphate in the cytosol. trehalose-phosphatase (EC 3.1.3.12), encoded by otsB [b1897].
- Trehalose + H2O -> 2 D-Glucose in the cytosol. alpha,alpha-trehalase (EC 3.2.1.28), encoded by treF [b3519].
- Maltoheptaose + Phosphate <-> Maltohexaose + D-Glucose 1-phosphate in the cytosol. Maltodextrin phosphorylase (maltoheptaose) (EC 2.4.1.1), encoded by malP [b3417].
- Maltopentaose + Phosphate <-> D-Glucose 1-phosphate + Maltotetraose in the cytosol. Maltodextrin phosphorylase (maltopentaose) (EC 2.4.1.1), encoded by malP [b3417].
- H2O + Maltotetraose -> D-Glucose + Maltotriose in the cytosol. Maltodextrin glucosidase (maltotetraose), encoded by malZ [b0403].
- Maltose + Maltotriose -> D-Glucose + Maltotetraose in the cytosol. Amylomaltase (maltotriose) (EC 2.4.1.25), encoded by malQ [b3416].
- Maltose + Maltotetraose -> D-Glucose + Maltopentaose in the cytosol. Amylomaltase (maltotetraose) (EC 2.4.1.25), encoded by malQ [b3416].
- Maltopentaose + H2O -> D-Glucose + Maltotetraose in the cytosol. Maltodextrin glucosidase (maltopentaose) (EC 3.2.1.20, 3.2.1.74), encoded by malZ [b0403].
- Maltopentaose + Maltose -> D-Glucose + Maltohexaose in the cytosol. Amylomaltase (maltopentaose) (EC 2.4.1.25), encoded by malQ [b3416].
- H2O + Maltohexaose -> D-Glucose + Maltopentaose in the cytosol. Maltodextrin glucosidase (maltohexaose) (EC 3.2.1.20), encoded by malZ [b0403].
- Maltose + Maltohexaose -> D-Glucose + Maltoheptaose in the cytosol. Amylomaltase (maltohexaose) (EC 2.4.1.25), encoded by malQ [b3416].
- Maltoheptaose + H2O -> D-Glucose + Maltohexaose in the cytosol. Maltodextrin glucosidase (maltoheptaose) (EC 3.2.1.20), encoded by malZ [b0403].
- H2O + Maltotriose -> D-Glucose + Maltose in the cytosol. Maltodextrin glucosidase (maltotriose) (EC 3.2.1.20), encoded by malZ [b0403].
- Maltose + Acetyl-CoA <-> Acetyl-maltose + CoA in the cytosol. maltose O-acetyltransferase (EC 2.3.1.79), encoded by maa [b0459].
- Lactose + H2O -> D-Glucose + D-Galactose in the cytosol. b-galactosidase (EC 3.2.1.108, 3.2.1.23), encoded by lacZ [b0344].
- D-Galactose + ATP <-> ADP + H+ + alpha-D-Galactose 1-phosphate in the cytosol. galactokinase (EC 2.7.1.6), encoded by galK [b0757].
- D-Xylose <-> D-Xylulose in the cytosol. xylose isomerase (EC 5.3.1.5), encoded by xylA [b3565].
- D-Xylulose + ATP -> D-Xylulose 5-phosphate + H+ + ADP in the cytosol. xylulokinase (EC 2.7.1.17), encoded by araB [b0063] or xylB [b3564].
- L-Ribulose 5-phosphate <-> D-Xylulose 5-phosphate in the cytosol. L-ribulose-phosphate 4-epimerase (EC 5.1.3.4), encoded by araD [b0061] or ulaF [b4198] or sgbE [b3583].
- H2O + Butanal + NAD+ -> Butyrate (n-C4:0) + 2 H+ + NADH in the cytosol. aldehyde dehydrogenase (butanal, NAD), no gene assigned.
- Acetyl-CoA + Butyrate (n-C4:0) -> Butanoyl-CoA + Acetate in the cytosol. Acetyl-CoA:butyrate-CoA transferase (EC 2.8.3.8), encoded by atoA [b2222] and atoD [b2221].
- O2 + trans-Cinnamate + H+ + NADH -> cis-3-(3-carboxyethenyl)-3,5-cyclohexadiene-1,2-diol + NAD+ in the cytosol. Cinnamate dioxygenase (EC 1.14.12.19), encoded by hcaD [b2542] and hcaE [b2538] and hcaC [b2540] and hcaF [b2539].
- cis-3-(3-carboxyethenyl)-3,5-cyclohexadiene-1,2-diol + NAD+ -> 2,3-dihydroxicinnamic acid + NADH + H+ in the cytosol. 2,3-dihydroxycinnamate dehydrogenase (EC 1.3.1.87), encoded by hcaB [b2541].
- O2 + 2,3-dihydroxicinnamic acid -> 2-hydroxy-6-ketononatrienedioate + H+ in the cytosol. 2,3-dihydroxycinnamate 1,2-dioxygenase (EC 1.13.11.16), encoded by mhpB [b0348].
- 2-hydroxy-6-ketononatrienedioate + H2O -> H+ + Fumarate + 2-Oxopent-4-enoate in the cytosol. 2-hydroxy-6-ketononotrienedioate hydrolase (EC 3.7.1.14), encoded by mhpC [b0349].
- H2O + 2-Oxopent-4-enoate -> 4-Hydroxy-2-oxopentanoate in the cytosol. 2-oxopent-4-enoate hydratase (EC 4.2.1.80), encoded by mhpD [b0350].
- 4-Hydroxy-2-oxopentanoate -> Acetaldehyde + Pyruvate in the cytosol. 4-hydroxy-2-oxopentanoate aldolase (EC 4.1.2, 4.1.2.n4, 4.1.3.39), encoded by mhpE [b0352].
- H2O + NADP+ + Acetaldehyde -> NADPH + 2 H+ + Acetate in the cytosol. aldehyde dehydrogenase (acetaldehyde, NADP) (EC 1.2.1.-, 1.2.1.4, 1.2.1.5), encoded by aldB [b3588] or yqhD [b3011] or yghA [b3003] or ybbO [b0493] or ahr [b4269].
- Galactitol 1-phosphate + NAD+ <-> NADH + D-Tagatose 6-phosphate + H+ in the cytosol. Galactitol-1-phosphate dehydrogenase (EC 1.1.1.251, 1.1.1.), encoded by gatD [b2091].
- D-Tagatose 6-phosphate + ATP -> D-Tagatose 1,6-biphosphate + H+ + ADP in the cytosol. Phosphofructokinase (EC 2.7.1.11, 2.7.1.144, 2.7.1.56), encoded by pfkA [b3916].
- D-Mannonate + NAD+ <-> H+ + NADH + D-Fructuronate in the cytosol. Mannonate oxidoreductase (EC 1.1.1.57), encoded by uxuB [b4323].
- D-Glucuronate <-> D-Fructuronate in the cytosol. glucuronate isomerase (D-glucuronate) (EC 5.3.1.12), encoded by uxaC [b3092].
- D-Altronate + NAD+ <-> NADH + D-Tagaturonate + H+ in the cytosol. tagaturonate reductase (EC 1.1.1.58), encoded by uxaB [b1521].
- D-Galacturonate <-> D-Tagaturonate in the cytosol. glucuronate isomerase (D-galacturonate) (EC 5.3.1.12), encoded by uxaC [b3092].
- H2O + 2-Phosphoglycolate -> Glycolate + Phosphate in the cytosol. Phosphoglycolate phosphatase (EC 3.1.3.18), encoded by gph [b3385].
- Glycolate + Ubiquinone-8 -> Ubiquinol-8 + Glyoxylate in the cytosol. Glycolate oxidase, encoded by glcD [b2979] and glcE [b4468] and glcF [b4467].
- Menaquinone 8 + Glycolate -> Glyoxylate + Menaquinol 8 in the cytosol. Glycolate oxidase, encoded by glcD [b2979] and glcE [b4468] and glcF [b4467].
- Glycolate + 2-Demethylmenaquinone 8 -> Glyoxylate + 2-Demethylmenaquinol 8 in the cytosol. Glycolate oxidase, encoded by glcD [b2979] and glcE [b4468] and glcF [b4467].
- L-tartrate -> H2O + Oxaloacetate in the cytosol. L(+)-tartrate dehydratase (EC 4.2.1.32), encoded by ttdB [b3062] and ttdA [b3061].
- 2,5-diketo-D-gluconate + NADPH + H+ -> 5-Dehydro-D-gluconate + NADP+ in the cytosol. 2,5-diketo-D-gluconate reductase (NADPH) (EC 1.1.1, 1.1.1.215), encoded by ghrB [b3553].
- NADH + 5-Dehydro-D-gluconate + H+ <-> L-Idonate + NAD+ in the cytosol. L-idonate 5-dehydrogenase (EC 1.1.1.264, 1.1.1.366), encoded by idnD [b4267].
- 5-Dehydro-D-gluconate + NADPH + H+ -> L-Idonate + NADP+ in the cytosol. L-indonate 5-dehydrogenase (NADP) (EC 1.1.1.264), encoded by idnD [b4267].
- 5-Dehydro-D-gluconate + NADPH + H+ -> D-Gluconate + NADP+ in the cytosol. 5-Keto-D-gluconate 5-reductase (NADPH), encoded by idnO [b4266].
- D-Gluconate + ATP -> 6-Phospho-D-gluconate + H+ + ADP in the cytosol. gluconokinase (EC 2.7.1.12), encoded by gntK [b3437] or idnK [b4268].
- 6-Phospho-D-gluconate + H2O -> D-Gluconate + Phosphate in the cytosol. Phosphogluconate phosphatase, encoded by yieH [b3715] or yqaB [b2690].
- D-Gluconate + NAD+ <-> NADH + 5-Dehydro-D-gluconate + H+ in the cytosol. 5-keto-D-gluconate 5-reductase, encoded by kduD [b2842] or idnO [b4266].
- N-Acetylneuraminate -> Pyruvate + N-Acetyl-D-mannosamine in the cytosol. N-Acetylneuraminate lyase (EC 4.1.3.3), encoded by nanA [b3225].
- N-Acetyl-D-mannosamine + ATP -> N-Acetyl-D-mannosamine 6-phosphate + H+ + ADP in the cytosol. N-acetyl-D-mannosamine kinase (EC 2.7.1.60), encoded by nanK [b3222].
- N-Acetyl-D-mannosamine 6-phosphate <-> N-Acetyl-D-glucosamine 6-phosphate in the cytosol. N-acetylmannosamine 6-phosphate epimerase (EC 5.1.3.9), encoded by nanE [b3223].
- N-Acetyl-D-glucosamine 6-phosphate + H2O -> Acetate + D-Glucosamine 6-phosphate in the cytosol. N-acetylglucosamine-6-phosphate deacetylase (EC 3.5.1.25), encoded by nagA [b0677].
- H2O + D-Glucosamine 6-phosphate -> Ammonium + D-Fructose 6-phosphate in the cytosol. glucosamine-6-phosphate deaminase (EC 3.5.99.6), encoded by nagB [b0678].
- H2O + Arbutin 6-phosphate -> D-Glucose 6-phosphate + Hydroquinone in the cytosol. Arbutin 6-phosphate glucohydrolase (EC 3.2.1.86), encoded by bglA [b2901] or bglB [b3721] or ascB [b2716].
- H2O + Adenosine -> Adenine + D-Ribose in the cytosol. adenosine hydrolase (EC 3.2.2.1, 3.2.2.7, 3.2.2.8), encoded by rihC [b0030].
- D-Fructose 1-phosphate + ATP -> ADP + H+ + D-Fructose 1,6-bisphosphate in the cytosol. fructose-1-phosphate kinase (EC 2.7.1.56), encoded by fruK [b2168].
- NADH + 2,3-Dioxo-L-gulonate + H+ -> 3-Dehydro-L-gulonate + NAD+ in the cytosol. 2,3 dioxo-L-gulonate reductase (EC 1.1.1.130), encoded by yiaK [b3575].
- 3-Dehydro-L-gulonate + ATP -> 3-keto-L-gulonate-6-phosphate + H+ + ADP in the cytosol. 3-keto-L-gulonate kinase (EC 2.7.1.53), encoded by lyxK [b3580].
- 3-keto-L-gulonate-6-phosphate + H+ -> L-Xylulose 5-phosphate + CO2 in the cytosol. 3-keto-L-gulonate 6-phosphate decarboxylase (EC 4.1.1.85), encoded by ulaD [b4196] or sgbH [b3581].
- L-Xylulose 5-phosphate -> L-Ribulose 5-phosphate in the cytosol. L-xylulose 5-phosphate 3-epimerase (EC 5.-.-.-, 5.1.3.22), encoded by ulaE [b4197] or sgbU [b3582].
- 2,5-diketo-D-gluconate + NADPH + H+ -> NADP+ + 2-Dehydro-L-gulonate in the cytosol. 2,5-diketo-D-gluconate reductase, encoded by dkgA [b3012] or dkgB [b0207].
- NADPH + H+ + 2-Dehydro-L-gulonate -> L-Idonate + NADP+ in the cytosol. 2-dehydro-L-gulonate reductase (NADPH), encoded by ghrB [b3553].
- NADH + H+ + 2-Dehydro-L-gulonate -> L-Idonate + NAD+ in the cytosol. 2-dehydro-L-gulonate reductase (NADH), encoded by ghrB [b3553].
- NADH + H+ + 2-Dehydro-L-gulonate -> D-Gluconate + NAD+ in the cytosol. 2-Dehydro-L-gulonate reductase to gluconate (NADH), encoded by ghrB [b3553].
- NADPH + H+ + 2-Dehydro-L-gulonate -> D-Gluconate + NADP+ in the cytosol. 2-Dehydro-L-gulonate reductase to gluconate (NADPH), encoded by ghrB [b3553].
- L-Arabinose <-> L-Ribulose in the cytosol. L-arabinose isomerase (EC 5.3.1.4, 5.3.1.5), encoded by araA [b0062].
- L-Ribulose + ATP -> ADP + H+ + L-Ribulose 5-phosphate in the cytosol. L-ribulokinase (L-ribulose) (EC 2.7.1.16), encoded by araB [b0063].
- Melibiose + H2O -> D-Glucose + D-Galactose in the cytosol. a-galactosidase (melibiose) (EC 3.2.1.22), encoded by melA [b4119].
- L-Fucose <-> L-fuculose in the cytosol. L-fucose isomerase (EC 5.3.1.3), encoded by fucI [b2802].
- L-fuculose + ATP -> ADP + L-Fuculose 1-phosphate + H+ in the cytosol. L-fuculokinase (EC 2.7.1.51), encoded by fucK [b2803].
- O2 + 3-(3-hydroxy-phenyl)propionate + H+ + NADH -> H2O + NAD+ + 3-(2,3-Dihydroxyphenyl)propanoate in the cytosol. 3-(3-hydroxy-phenyl)propionate hydroxylase (EC 1.14.13.127), encoded by mhpA [b0347].
- 3-(2,3-Dihydroxyphenyl)propanoate + O2 -> 2-Hydroxy-6-oxonona-2,4-diene-1,9-dioate + H+ in the cytosol. 2,3-dihydroxypheylpropionate 1,2-dioxygenase (EC 1.13.11.16), encoded by mhpB [b0348].
- 2-Hydroxy-6-oxonona-2,4-diene-1,9-dioate + H2O -> H+ + Succinate + 2-Oxopent-4-enoate in the cytosol. 2-hydroxy-6-ketonona-2,4-dienedioic acid hydrolase (EC 3.7.1.14), encoded by mhpC [b0349].
- L-ascorbate-6-phosphate + H2O -> 3-keto-L-gulonate-6-phosphate + H+ in the cytosol. L-ascorbate 6-phosphate lactonase (EC 3.1.1, 3.1.1.-), encoded by ulaG [b4192].
- H2O + 2(alpha-D-Mannosyl-6-phosphate)-D-glycerate -> D-Mannose 6-phosphate + (R)-Glycerate in the cytosol. 2-O-alpha-mannosyl-6-phosphate-D-glycerate hydrolase (EC 3.2.1.170), encoded by mngB [b0732].
- NADH + 2-Hydroxy-3-oxopropanoate + H+ <-> (R)-Glycerate + NAD+ in the cytosol. tartronate semialdehyde reductase (EC 1.1.1, 1.1.1.60), encoded by glxR [b0509] or garR [b3125].
- (-)-Ureidoglycolate + NAD+ -> NADH + Oxalureate + H+ in the cytosol. ureidoglycolate dehydrogenase (EC 1.1.1.154, 1.1.1.350), encoded by allD [b0517].
- H2O + N-acetylmuramate 6-phosphate -> D-Lactate + N-Acetyl-D-glucosamine 6-phosphate in the cytosol. N-acetylmuramate 6-phosphate hydrolase (EC 4.2.1.126), encoded by murQ [b2428].
- Cytidine + H2O -> Cytosine + D-Ribose in the cytosol. Cytidine hydrolase (EC 3.2.2.3, 3.2.2.8), encoded by rihB [b2162] or rihA [b0651] or rihC [b0030].
- 2-Oxoglutarate + O2 + Taurine -> Sulfite + Succinate + H+ + CO2 + Aminoacetaldehyde in the cytosol. Taurine dioxygenase (EC 1.14.11.17), encoded by tauD [b0368].
- 2-Deoxy-D-ribose 1-phosphate <-> 2-Deoxy-D-ribose 5-phosphate in the cytosol. phosphopentomutase 2 (deoxyribose) (EC 5.4.2.7), encoded by deoB [b4383].
- 2-Deoxy-D-ribose 5-phosphate -> Acetaldehyde + Glyceraldehyde 3-phosphate in the cytosol. deoxyribose-phosphate aldolase (EC 4.1.2.4), encoded by deoC [b4381].
- D-Glucarate -> H2O + 5-Dehydro-4-deoxy-D-glucarate in the cytosol. glucarate dehydratase (EC 4.2.1.40), encoded by gudX [b2788] or gudD [b2787].
- 5-Dehydro-4-deoxy-D-glucarate -> Pyruvate + 2-Hydroxy-3-oxopropanoate in the cytosol. 5-dehydro-4-deoxyglucarate aldolase (EC 4.1.2.20), encoded by garL [b3126].
- Hydroxypyruvate <-> 2-Hydroxy-3-oxopropanoate in the cytosol. hydroxypyruvate isomerase (EC 5.3.1.22), encoded by hyi [b0508].
- O2 + Phenylpropanoate + H+ + NADH -> NAD+ + cis-3-(3-carboxyethyl)-3,5-cyclohexadiene-1,2-diol in the cytosol. Phenylpropanoate Dioxygenase (EC 1.14.12.19), encoded by hcaD [b2542] and hcaE [b2538] and hcaC [b2540] and hcaF [b2539].
- cis-3-(3-carboxyethyl)-3,5-cyclohexadiene-1,2-diol + NAD+ -> 3-(2,3-Dihydroxyphenyl)propanoate + NADH + H+ in the cytosol. 2,3-dihydroxyphenylpropionate dehydrogenase (EC 1.3.1.87), encoded by hcaB [b2541].
- O2 + 3-hydroxycinnamic acid + NADH + H+ -> H2O + 2,3-dihydroxicinnamic acid + NAD+ in the cytosol. 3-hydroxycinnamate hydroxylase (EC 1.14.13.127), encoded by mhpA [b0347].
- 6 H2O + myo-Inositol hexakisphosphate -> 6 Phosphate + myo-Inositol in the periplasm. Phytase (periplasm), encoded by appA [b0980].
- H2O + Trehalose -> 2 D-Glucose in the periplasm. alpha,alpha-trehalase (periplasm) (EC 3.2.1.28), encoded by treA [b1197].
- L-Lyxose -> L-Xylulose in the cytosol. Lyxose isomerase (EC 5.3.1.-), encoded by rhaA [b3903].
- L-Xylulose + ATP -> L-Xylulose 5-phosphate + H+ + ADP in the cytosol. L-xylulokinase (EC 2.7.1.53), encoded by araB [b0063] or lyxK [b3580].
- Uridine + H2O -> D-Ribose + Uracil in the cytosol. Uridine hydrolase (EC 3.2.2.3), encoded by rihB [b2162] or rihA [b0651] or rihC [b0030].
- D-Malate + NAD+ -> Pyruvate + CO2 + NADH in the cytosol. malate decarboxylating oxidoreductase (decarboxylating) (EC 1.1.1.83), encoded by dmlA [b1800].
- gal__bD -> D-Galactose in the periplasm. aldose-1-epimerase (EC 5.1.3.3), encoded by galM [b0756].
- H2O + 2,3-diaminopropionate -> Pyruvate + 2 Ammonium in the cytosol. 2,3-diaminopropionate amonnia lyase (EC 4.3.1.15), encoded by ygeX [b2871].
- H2O + Lactose -> D-Galactose + D-Glucose in the periplasm. b-galactosidase (EC 3.2.1.108, 3.2.1.23), encoded by bglX [b2132].
- H2O + UDPgalactose -> UMP + alpha-D-Galactose 1-phosphate + 2 H+ in the periplasm. UDPgalactose pyrophosphohydrolase (EC 3.6.1.45), encoded by ushA [b0480].
- alpha-D-Galactose 1-phosphate + H2O -> Phosphate + D-Galactose in the periplasm. D-galactose 1-phosphatase (EC 3.1.3.94), encoded by agp [b1002].
- H2O + UDP-N-acetyl-D-glucosamine -> UMP + N-Acetyl-D-glucosamine 1-phosphate + 2 H+ in the periplasm. UDP-N-acetyl-D-glucosamine pyrophosphohydrolase (periplasm) (EC 3.6.1.45), encoded by ushA [b0480].
- H2O + N-Acetyl-D-glucosamine 1-phosphate -> Phosphate + N-Acetyl-D-glucosamine in the periplasm. N-acetyl-D-glucosamine 1-phosphatase (periplasm) (EC 3.1.3.10), no gene assigned.
- H2O + UDP-N-acetyl-D-galactosamine -> UMP + N-Acetyl-D-galactosamine 1-phosphate + 2 H+ in the periplasm. UDP-N-acetyl-D-galactosamine pyrophosphohydrolase (periplasm) (EC 3.6.1.45), encoded by ushA [b0480].
- H2O + N-Acetyl-D-galactosamine 1-phosphate -> Phosphate + N-Acetyl-D-galactosamine in the periplasm. N-acetyl-D-galactosamine 1-phosphatase (periplasm) (EC 3.1.3.10), no gene assigned.
- H2O + UDP-D-glucuronate -> D-Glucuronate 1-phosphate + UMP + 2 H+ in the periplasm. UDP-D-glucuronate pyrophosphohydrolase (periplasm), encoded by ushA [b0480].
- H2O + D-Glucuronate 1-phosphate -> Phosphate + D-Glucuronate in the periplasm. Glucuronate 1-phosphate phosphatase (periplasm), no gene assigned.
- D-Arabinose <-> D-Ribulose in the cytosol. arabinose isomerase, encoded by fucI [b2802].
- H2O + alpha-D-Ribose 5-phosphate -> Phosphate + D-Ribose in the periplasm. ribose 5-phosphate phosphatase, encoded by aphA [b4055] or phoA [b0383].
- 1,4-alpha-D-glucan -> Maltohexaose in the cytosol. alpha-amylase, encoded by amyA [b1927].
- 1,4-alpha-D-glucan -> Maltohexaose in the periplasm. alpha-amylase (periplasm), encoded by malS [b3571].
- alpha-D-Ribose 1-phosphate + ATP -> D-Ribose 1,5-bisphosphate + H+ + ADP in the cytosol. ribose 1-phosphokinase, no gene assigned.
- D-Ribose 1,5-bisphosphate + ATP -> 5-Phospho-alpha-D-ribose 1-diphosphate + ADP in the cytosol. ribose-1,5-bisphosphokinase (EC 2.7.4.23), encoded by phnN [b4094].
- D-Allose + ATP -> D-Allose 6-phosphate + H+ + ADP in the cytosol. Allose kinase (EC 2.7.1.55), encoded by alsK [b4084].
- D-Allose 6-phosphate <-> Allulose 6-phosphate in the cytosol. Allose 6-phosphate isomerase (EC 5.3.1.6), encoded by rpiB [b4090].
- NADPH + D-Lactaldehyde + H+ -> NADP+ + (R)-Propane-1,2-diol in the cytosol. Propane-1,2-diol:NADP+ 1-oxidoreductase (EC 1.1.1), encoded by yahK [b0325].
- D-Galactarate -> H2O + 5-Dehydro-4-deoxy-D-glucarate in the cytosol. galactarate dehydratase (EC 4.2.1.42), encoded by garD [b3128].
- 2,5-diketo-D-gluconate + NADH + H+ -> 5-Dehydro-D-gluconate + NAD+ in the cytosol. 2,5-diketo-D-gluconate reductase (NADH), encoded by ghrB [b3553].
- H2O + Glycerol 2-phosphate -> Phosphate + Glycerol in the periplasm. glycerol 2-phosphate phosphatase (periplasmic) (EC 3.1.3.19), encoded by aphA [b4055] or phoA [b0383].
- 2-Oxobutanoate + CoA -> Propanoyl-CoA + Formate in the cytosol. 2-Oxobutanoate formate lyase (EC 2.3.1, 2.3.1.54), encoded by ((pflA [b0902] and pflB [b0903]) and grcA [b2579]) or (pflA [b0902] and pflB [b0903]) or (pflA [b0902] and tdcE [b3114]).
- Oxalate + Formyl-CoA <-> Oxalyl-CoA + Formate in the cytosol. Formyl-CoA Transferase (EC 2.8.3.16), encoded by frc [b2374].
- Oxalyl-CoA + H+ -> CO2 + Formyl-CoA in the cytosol. Oxalyl-CoA decarboxylase (EC 4.1.1.8), encoded by oxc [b2373].
- H2O + UDPglucose -> UMP + D-Glucose 1-phosphate + 2 H+ in the periplasm. UDPglucose pyrophosphohydrolase (EC 3.6.1.45, 3.6.1.8, 3.6.1.9), encoded by ushA [b0480].
- H2O + NADP+ + Propanal -> NADPH + Propionate (n-C3:0) + 2 H+ in the cytosol. aldehyde dehydrogenase (propanal, NADP), encoded by aldB [b3588] or ahr [b4269] or yqhD [b3011].
- D-Galactonate -> H2O + 2-Dehydro-3-deoxy-D-galactonate in the cytosol. galactonate dehydratase (EC 4.2.1.140, 4.2.1.6), encoded by dgoD [b4478].
- ATP + 2-Dehydro-3-deoxy-D-galactonate -> 2-Dehydro-3-deoxy-D-galactonate 6-phosphate + ADP + H+ in the cytosol. 2-dehydro-3-deoxygalactonokinase (EC 2.7.1.178, 2.7.1.58), encoded by dgoK [b3693].
- 2-Deoxy-D-glucose 6-phosphate + H2O -> 2-Deoxy-D-glucose + Phosphate in the cytosol. 2-deoxyglucose-6-phosphatase (EC 3.1.3.68), encoded by yigL [b3826] or hxpB [b1727] or hxpA [b2293] or cof [b0446].
- 6-Phospho-beta-D-glucosyl-(1,4)-D-glucose + H2O -> D-Glucose + D-Glucose 6-phosphate in the cytosol. 6-phospho-beta-glucosidase, encoded by chbF [b1734] or ascB [b2716] or bglB [b3721].
- psicoselysine <-> fructoselysine in the cytosol. fructoselysine 3-epimerase, encoded by frlC [b4474].
- fructoselysine + ATP -> fructoselysine Phosphate + H+ + ADP in the cytosol. Fructoselysine Kinase, encoded by frlD [b3374].
- D-tartrate -> H2O + Oxaloacetate in the cytosol. D(-)-tartrate dehydratase (EC 4.2.1.81), encoded by fumB [b4122].
- L-Galactonate + NAD+ -> NADH + D-Tagaturonate + H+ in the cytosol. L-galactonate oxidoreductase (EC 1.1.1.), encoded by lgoD [b4358].
- H2O + cyclic diguanosine monophosphate -> 5'-Phosphoguanylyl(3'->5')guanosine + H+ in the cytosol. cyclic bis(3->5')diguanylate phosphodiesterase, encoded by pdeF [b2503] or dosP [b1489] or pdeH [b3525] or pdeR [b1285] or pdeL [b0315].
- H2O + NAD+ + Phenylacetaldehyde <-> Phenylacetic acid + 2 H+ + NADH in the cytosol. aldehyde dehydrogenase (phenylacetaldehyde, NAD) (EC 1.2.1.39, 1.2.1.5), encoded by feaB [b1385].
- ATP + Phenylacetic acid + CoA -> Diphosphate + Phenylacetyl-CoA + AMP in the cytosol. phenylacetate-CoA ligase (EC 6.2.1.30), encoded by paaK [b1398].
- O2 + NADPH + Phenylacetyl-CoA + H+ -> H2O + NADP+ + Ring 1,2-epoxyphenylacetyl-CoA in the cytosol. ring 1,2-phenylacetyl-CoA epoxidase (NADPH), encoded by paaD [b1391] and paaA [b1388] and paaE [b1392] and paaB [b1389] and paaC [b1390].
- Ring 1,2-epoxyphenylacetyl-CoA <-> 2-oxepin-2(3H)-ylideneacetyl-CoA in the cytosol. ring 1,2-epoxyphenylacetyl-CoA isomerase (oxepin-CoA forming), encoded by paaG [b1394].
- 2 H2O + NADP+ + 2-oxepin-2(3H)-ylideneacetyl-CoA -> NADPH + 3-oxo-5,6-dehydrosuberyl-CoA + 2 H+ in the cytosol. oxepin-CoA hydrolase/ 3-oxo-5,6-dehydrosuberyl-CoA semialdehyde dehydrogenase (NADP+), encoded by paaZ [b1387].
- 3-oxo-5,6-dehydrosuberyl-CoA + CoA -> 2,3-dehydroadipyl-CoA + Acetyl-CoA in the cytosol. 3-oxo-5,6-dehydrosuberyl-CoA thiolase (EC 2.3.1.223), encoded by paaJ [b1397] and paaG [b1394].
- H2O + 2,3-dehydroadipyl-CoA <-> (3S)-3-Hydroxyadipyl-CoA in the cytosol. 2,3-dehydroadipyl-CoA hydratase (EC 4.2.1.17), encoded by paaF [b1393].
- (3S)-3-Hydroxyadipyl-CoA + NAD+ <-> NADH + 3-Oxoadipyl-CoA + H+ in the cytosol. 3-hydroxyadipyl-CoA dehydrogenase (NAD+) (EC 1.1.1.157, 1.1.1.35), encoded by paaH [b1395].
- CoA + 3-Oxoadipyl-CoA -> Succinyl-CoA + Acetyl-CoA in the cytosol. 3-oxoadipyl-CoA thiolase (EC 2.3.1.16, 2.3.1.174), encoded by paaJ [b1397].
- Acetoacetate + Acetyl-CoA -> Acetoacetyl-CoA + Acetate in the cytosol. acetyl-CoA:acetoacetyl-CoA transferase (EC 2.8.3.8, 2.8.3.9), encoded by (atoA [b2222] and atoD [b2221]) or ydiF [b1694].
- Acetyl-CoA + Hexanoate (n-C6:0) -> Acetate + Hexanoyl-CoA (n-C6:0CoA) in the cytosol. Acetyl-CoA:hexanoate-CoA transferase (EC 2.8.3.8), encoded by atoA [b2222] and atoD [b2221].
- Phenylacetyl-CoA + H2O -> Phenylacetic acid + CoA + H+ in the cytosol. phenylacetyl-CoA thioesterase, encoded by paaI [b1396].
- 3-Hydroxypropanal + NADPH + H+ <-> NADP+ + 1,3-Propanediol in the cytosol. 1,3-propanediol dehydrogenase, encoded by yqhD [b3011].
- H2O + Glycerol 2-phosphate -> Phosphate + Glycerol in the cytosol. glycerol-2-phosphate phosphatase (EC 3.1.3.19), encoded by suhB [b2533].
- D-Xylonate <-> 2-dehydro-3-deoxy-D-arabinonate + H2O in the cytosol. D-xylonate dehydratase, encoded by yagF [b0269] or yjhG [b4297].
- H2O + 1-O-methyl-Beta-D-glucuronate -> Methanol + D-Glucuronate in the cytosol. 1-O-Methyl-Beta-D-glucuronidase, encoded by uidA [b1617].
- myo-Inositol + O2 <-> H2O + D-Glucuronate + H+ in the cytosol. myo-Inositol:oxygen oxidoreductase, encoded by yhiJ [b3488].
- 2-hydroxyethyldisulfide + 2 Reduced glutathione -> 2 Mercaptoethanol + Oxidized glutathione in the cytosol. 2-hydroxyethyldisulfide reductase, encoded by yghU [b2989] or yfcG [b2302].
- NAD+ + Cholate -> 3?,12?-dihydroxy-7-oxo-5?-cholan-24-oate + NADH + H+ in the cytosol. 7-?-hydroxysteroid dehydrogenase, encoded by hdhA [b1619].
- phenylhydantoin + H2O -> phenylureidoacetic acid in the cytosol. phenylhydantoinase, encoded by hyuA [b2873].
- 6,7-Dihydropteridine + NADPH + 3 H+ -> 5,6,7,8-tetrahydropteridine + NADP+ in the cytosol. dihydropteridine reductase, encoded by nfsB [b0578].
- 6,7-Dihydropteridine + NADH + 3 H+ -> 5,6,7,8-tetrahydropteridine + NAD+ in the cytosol. dihydropteridine reductase (NADH), encoded by nfsB [b0578].
- 3,4-dihydroxyphenylacetyl-CoA + H2O -> 3,4-Dihydroxyphenylacetate + CoA + H+ in the cytosol. hydroxyphenylacetyl-CoA thioesterase, encoded by paaI [b1396].
- diacetylchitobiose-6-phosphate + H2O -> Acetate + N-monoacetylchitobiose 6'-phosphate in the cytosol. chito-oligosaccharide mono-deacetylase, encoded by chbG [b1733].
- N-monoacetylchitobiose 6'-phosphate + H2O -> D-Glucosamine + N-Acetyl-D-glucosamine 6-phosphate in the cytosol. monoacetylchitobiose-6-phosphate hydrolase, encoded by chbF [b1734].
- curcumin + NADPH + H+ -> NADP+ + dihydrocurcumin in the cytosol. NADPH-dependent curcumin reductase, encoded by curA [b1449].
- NADPH + H+ + dihydrocurcumin -> NADP+ + tetrahydrocurcumin in the cytosol. NADPH-dependent dihydrocurcumin reductase, encoded by curA [b1449].
- D-Erythrose 4-phosphate + H2O -> Phosphate + D-erythrose in the cytosol. erythrose-4-phosphate phosphatase, encoded by ybiV [b0822] or hxpA [b2293] or yqaB [b2690] or yigL [b3826] or hxpB [b1727].
- H2O + D-Ribulose 5-phosphate -> D-Ribulose + Phosphate in the cytosol. Ribulose-5-Phosphate Phosphatase, encoded by hxpA [b2293].
- H2O + 3-Phosphohydroxypyruvate -> Hydroxypyruvate + Phosphate in the cytosol. 3-phosphohydroxypyruvate phosphatase, encoded by nudL [b1813].
- Hydroxypyruvate + NADPH + H+ -> (R)-Glycerate + NADP+ in the cytosol. Hydroxypyruvate reductase (NADPH) (EC 1.1.1, 1.1.1.79, 1.1.1.81), encoded by ghrA [b1033] or ghrB [b3553].
- Hydroxypyruvate + NADH + H+ -> (R)-Glycerate + NAD+ in the cytosol. Hydroxypyruvate reductase (NADH) (EC 1.1.1.26, 1.1.1.29, 1.1.1.81), encoded by ghrA [b1033] or ghrB [b3553].
- methylphosphonic acid + ATP -> ?-D-ribose-1-methylphosphonate-5-triphosphate + Adenine in the cytosol. ?-D-ribose 1-methylphosphonate 5-triphosphate synthase, encoded by phnL [b4096] and phnH [b4100] and phnI [b4099] and phnG [b4101].
- ?-D-ribose-1-methylphosphonate-5-triphosphate + H2O -> Diphosphate + ?-D-ribose-1-methylphosphonate 5-phosphate + H+ in the cytosol. RPnTP hydrolase, encoded by phnM [b4095].
- ?-D-ribose-1-methylphosphonate 5-phosphate -> methane + 5-phospho-?-D-ribose 1,2-cyclic phosphate in the cytosol. carbon-phosphorous lyase, encoded by phnJ [b4098].
- H2O + 5-phospho-?-D-ribose 1,2-cyclic phosphate -> D-Ribose 1,5-bisphosphate + H+ in the cytosol. 5-phospho-?-D-ribosyl 1,2-cyclic phosphate phosphodiesterase, encoded by phnP [b4092].
- D-Fructose 1-phosphate + H2O -> Phosphate + D-Fructose in the cytosol. D-fructose 1-phosphate phosphatase, encoded by yqaB [b2690] or hxpA [b2293] or ybiV [b0822] or yidA [b3697].
- H2O + 3-Hydroxypropanal + NAD+ -> 2 H+ + 3-Hydroxypropanoate + NADH in the cytosol. 3-Hydroxypropanal Dehydrogenase, encoded by puuC [b1300].
- H2O + 2-hydroxycyclohepta-1,4,6-triene-1-carboxyl-CoA -> 2-hydroxycyclohepta-1,4,6-triene-1-carboxylate + CoA in the cytosol. 2-hydroxycyclohepta-1,4,6-triene-1-carboxyl-CoA thioesterase, encoded by paaY [b1400].
- L-rhamnonate <-> 2-dehydro-3-deoxy-L-rhamnonate + H2O in the cytosol. L-rhamnonate dehydratase, encoded by rhmD [b2247].
- 1-(?-D-sulfoquinovosyl)glycerol + H2O -> sulphoquinovose + Glycerol in the cytosol. sulfoquinovosidase, encoded by yihQ [b3878].
- sulphoquinovose -> 6-deoxy-6-sulphofructose in the cytosol. sulfoquinovose isomerase, encoded by yihS [b3880].
- 6-deoxy-6-sulphofructose + ATP -> ADP + 6-deoxy-6-sulphofructose 1-phosphate + H+ in the cytosol. 6-deoxy-6-sulfofructose kinase, encoded by yihV [b3883].
- 6-deoxy-6-sulphofructose 1-phosphate -> sulpholactaldehyde + Dihydroxyacetone phosphate in the cytosol. 6-deoxy-6-sulfofructose-1-phosphate aldolase, encoded by yihT [b3881].
- sulpholactaldehyde + NADH + H+ -> 2,3-Dihydroxypropane-1-sulfonate + NAD+ in the cytosol. 3-sulfolactaldehyde reductase, encoded by yihU [b3882].
- H2O + NADP+ + gamma-glutamyl-gamma-butyraldehyde <-> NADPH + gamma-glutamyl-gamma aminobutyric acid + 2 H+ in the cytosol. gamma-glutamyl-gamma aminobutyric acid dehydrogenase (EC 1.2.1.-), encoded by puuC [b1300].
- gamma-glutamyl-gamma aminobutyric acid + H2O -> L-Glutamate + 4-Aminobutanoate in the cytosol. gamma-glutamyl-gamma-aminobutyric acid hydrolase (EC 3.5.1.94), encoded by puuD [b1298].
- ATP + L-Glutamate + Putrescine -> gamma-glutamyl-putrescine + H+ + ADP + Phosphate in the cytosol. gamma glutamyl putrescine synthase (EC 6.3.1.11), encoded by puuA [b1297].
- O2 + H2O + gamma-glutamyl-putrescine -> Hydrogen peroxide + Ammonium + gamma-glutamyl-gamma-butyraldehyde in the cytosol. gamma glutamyl putrescine oxidase, encoded by puuB [b1301].